Peptide metabolism in Phocaeicola massiliensis
Subsystem of Bacteroides_massiliensis_B846dnLKV334 (opencobra/cobratoolbox), a genome-scale metabolic model of Phocaeicola massiliensis. It holds 18 reactions and 5 genes.

1. Hydrolysis of L-alanyl-L-aspartate
   L-alanyl-L-aspartate + H2O <-> L-alanine + L-aspartate(1-)  (cytosol)
   Genes: (g.29559.CDS.1969 or g.29559.CDS.2411) or g.29559.CDS.3639 or (g.29559.CDS.832 or g.29559.CDS.1253)

2. Hydrolysis of L-alanyl-L-glutamine
   L-alanyl-L-glutamine + H2O <-> L-alanine + L-glutamine  (cytosol)
   Genes: (g.29559.CDS.2411 or g.29559.CDS.1969) or g.29559.CDS.3639 or (g.29559.CDS.1253 or g.29559.CDS.832)

3. Hydrolysis of L-alanyl-L-glutamate
   L-alanyl-L-glutamate + H2O <-> L-alanine + L-glutamate(1-)  (cytosol)
   Genes: (g.29559.CDS.2411 or g.29559.CDS.1969) or g.29559.CDS.3639 or (g.29559.CDS.832 or g.29559.CDS.1253)

4. Hydrolysis of L-alanylglycine
   L-alanylglycine + H2O <-> L-alanine + Glycine  (cytosol)
   Genes: (g.29559.CDS.1969 or g.29559.CDS.2411) or g.29559.CDS.3639 or (g.29559.CDS.1253 or g.29559.CDS.832)

5. Hydrolysis of L-alanyl-L-histidine
   L-alanyl-L-histidine + H2O <-> L-alanine + L-histidine  (cytosol)
   Genes: (g.29559.CDS.2411 or g.29559.CDS.1969) or g.29559.CDS.3639 or (g.29559.CDS.832 or g.29559.CDS.1253)

6. Hydrolysis of L-alanyl-L-leucine
   L-alanyl-L-leucine + H2O <-> L-alanine + L-leucine  (cytosol)
   Genes: (g.29559.CDS.2411 or g.29559.CDS.1969) or g.29559.CDS.3639 or (g.29559.CDS.1253 or g.29559.CDS.832)

7. Hydrolysis of L-alanyl-L-threonine
   L-alanyl-L-threonine + H2O <-> L-alanine + L-threonine  (cytosol)
   Genes: (g.29559.CDS.1969 or g.29559.CDS.2411) or g.29559.CDS.3639 or (g.29559.CDS.1253 or g.29559.CDS.832)

8. Hydrolysis of L-methionyl-L-alanine
   H2O + L-methionyl-L-alanine <-> L-alanine + L-methionine  (cytosol)
   Genes: (g.29559.CDS.2411 or g.29559.CDS.1969) or g.29559.CDS.3639 or (g.29559.CDS.832 or g.29559.CDS.1253)

9. Hydrolysis of Glycyl-L-methionine
   Glycyl-L-methionine + H2O <-> Glycine + L-methionine  (cytosol)
   Genes: (g.29559.CDS.1969 or g.29559.CDS.2411) or g.29559.CDS.3639 or (g.29559.CDS.832 or g.29559.CDS.1253)

10. Hydrolysis of Glycyl-L-asparagine
   Glycyl-L-asparagine + H2O <-> L-asparagine + Glycine  (cytosol)
   Genes: (g.29559.CDS.1969 or g.29559.CDS.2411) or g.29559.CDS.3639 or (g.29559.CDS.1253 or g.29559.CDS.832)

11. Hydrolysis of Glycyl-L-aspartate
   Glycyl-L-aspartate + H2O <-> L-aspartate(1-) + Glycine  (cytosol)
   Genes: (g.29559.CDS.2411 or g.29559.CDS.1969) or g.29559.CDS.3639 or (g.29559.CDS.1253 or g.29559.CDS.832)

12. Hydrolysis of Glycyl-L-glutamine
   Glycyl-L-glutamine + H2O <-> L-glutamine + Glycine  (cytosol)
   Genes: (g.29559.CDS.2411 or g.29559.CDS.1969) or g.29559.CDS.3639 or (g.29559.CDS.832 or g.29559.CDS.1253)

13. Hydrolysis of Glycyl-L-glutamate
   Glycyl-L-glutamate + H2O <-> L-glutamate(1-) + Glycine  (cytosol)
   Genes: (g.29559.CDS.2411 or g.29559.CDS.1969) or g.29559.CDS.3639 or (g.29559.CDS.1253 or g.29559.CDS.832)

14. Hydrolysis of Glycylleucine, EC 3.4.11.2
   Glycylleucine + H2O <-> Glycine + L-leucine  (cytosol)
   Genes: (g.29559.CDS.1969 or g.29559.CDS.2411) or g.29559.CDS.3639 or (g.29559.CDS.832 or g.29559.CDS.1253)

15. Hydrolysis of Glycylphenylalanine, EC 3.4.11.2, 3.4.13
   Glycylphenylalanine + H2O <-> Glycine + L-phenylalanine  (cytosol)
   Genes: (g.29559.CDS.2411 or g.29559.CDS.1969) or g.29559.CDS.3639 or (g.29559.CDS.832 or g.29559.CDS.1253)

16. Hydrolysis of Prolylglycine, EC 3.4.13.18
   Glycylproline + H2O <-> Glycine + L-proline  (cytosol)
   Genes: (g.29559.CDS.1969 or g.29559.CDS.2411) or g.29559.CDS.3639 or (g.29559.CDS.1253 or g.29559.CDS.832)

17. Hydrolysis of Glycyl-L-tyrosine
   Glycyl-L-tyrosine + H2O <-> Glycine + L-tyrosine  (cytosol)
   Genes: (g.29559.CDS.1969 or g.29559.CDS.2411) or g.29559.CDS.3639 or (g.29559.CDS.832 or g.29559.CDS.1253)

18. Gly-Cys aminopeptidase
   Gly-Cys + H2O -> L-cysteine + Glycine  (cytosol)
   Genes: (g.29559.CDS.2411 or g.29559.CDS.1969) or g.29559.CDS.3639 or (g.29559.CDS.832 or g.29559.CDS.1253)

Genes: g.29559.CDS.1969, g.29559.CDS.2411, g.29559.CDS.3639, g.29559.CDS.832, g.29559.CDS.1253